One subsystem of 626937.26 (emmamglass/ProbioticsAndWomensHealth), a genome-scale metabolic model of Christensenella minuta: 5 reactions and 9 genes.
The model file names no subsystems; reactions are grouped by the subsystem or pathway that their identifiers have in BiGG, VMH, KEGG or MetaCyc, so a group may be only a fragment of its pathway.
Identifiers like lagg:B0E33_10030 are KEGG genes, often of other species, which seem to stand in for this genome's matching genes.

- Benzamide + H2O → Benzoate + NH3 in the cytosol. Acylamide aminohydrolase (EC 3.5.1.4), encoded by lagg:B0E33_10030 or vei:Veis_0353.
- Cyanobenzene + 2 H2O ⇌ NH3 + Benzoate in the cytosol. Nitrile aminohydrolase (EC 3.5.5.1), encoded by gms:SOIL9_79060.
- 4-Nitrophenyl phosphate + H2O ⇌ PNP + Phosphate in the cytosol. 4-Nitrophenylphosphatase (EC 3.1.3.1, 3.1.3.2, 3.1.3.41), encoded by bis:DXK01_017105 or elm:ELI_0164.
- Vanillin + H2O + NAD ⇌ Vanillate + NADH + 2 H+ in the cytosol. vanillin:NAD oxidoreductase (EC 1.2.1.67), encoded by phr:C6569_00880 or pstg:E8M01_18255.
- 3-Hydroxy-5-oxohexanoate + Acetyl-CoA ⇌ 3-Hydroxy-5-oxohexanoyl-CoA + Acetate in the cytosol. 3-hydroxy-5-oxohexanoyl-CoA:acetate CoA-transferase (EC 2.8.3.-, 2.8.3.8), encoded by cmiu:B1H56_13350 or cmiu:B1H56_13345.

Genes: lagg:B0E33_10030, vei:Veis_0353, bis:DXK01_017105, elm:ELI_0164, gms:SOIL9_79060, phr:C6569_00880, pstg:E8M01_18255, cmiu:B1H56_13350, cmiu:B1H56_13345

Subsystem: Aminobenzoate degradation